KBase model GCF_000747315.1: Vitamin B6 metabolism
Organism: Corynebacterium ureicelerivorans
7 reactions and 5 genes.
The model file names no subsystems; reactions are grouped by the subsystem or pathway that their identifiers have in BiGG, VMH, KEGG or MetaCyc, so a group may be only a fragment of its pathway.

- H2O + NAD + D-Erythrose4-phosphate -> NADH + 2 H+ + 4-Phosphoerythronate in the cytosol. D-erythrose 4-phosphate:NAD+ oxidoreductase (EC 1.2.1.72), encoded by CUREI_RS06275. KEGG R01825.
- ATP + Pyridoxal <-> ADP + Pyridoxal phosphate + H+ in the cytosol. ATP:pyridoxal 5'-phosphotransferase (EC 2.7.1.35), encoded by CUREI_RS08390. KEGG R00174.
- H2O + 4-(Phosphonooxy)-threonine -> Phosphate + 4-Hydroxy-L-threonine in the cytosol. O-Phospho-4-hydroxy-L-threonine phospho-lyase (adding water) (EC 4.2.3.1), encoded by CUREI_RS08005. KEGG R05086.
- ATP + Pyridoxol <-> ADP + H+ + Pyridoxine phosphate in the cytosol. ATP:pyridoxine 5'-phosphotransferase (EC 2.7.1.-, 2.7.1.35), encoded by CUREI_RS08390. KEGG R01909.
- ATP + PM <-> ADP + H+ + Pyridoxamine phosphate in the cytosol. ATP:pyridoxal 5'-phosphotransferase (EC 2.7.1.35), encoded by CUREI_RS08390. KEGG R02493.
- L-Glutamine + Glyceraldehyde3-phosphate + D-Ribulose5-phosphate -> 3 H2O + Phosphate + Pyridoxal phosphate + L-Glutamate + H+ in the cytosol. Pyridoxal 5-phosphate synthase, encoded by CUREI_RS05960.
- 2-Oxoglutarate + 4-(Phosphonooxy)-threonine <-> L-Glutamate + 2-Oxo-3-hydroxy-4-phosphobutanoate in the cytosol. O-Phospho-4-hydroxy-L-threonine:2-oxoglutarate aminotransferase (EC 2.6.1.52), encoded by CUREI_RS03320. KEGG R05085.

Genes: CUREI_RS06275, CUREI_RS08390, CUREI_RS08005, CUREI_RS05960, CUREI_RS03320